Pathway: O-Antigen nucleotide sugar biosynthesis - Bacillus subtilis XF-1
KEGG pathway bsx00541
Organism: Bacillus subtilis XF-1 (Prokaryotes > Bacteria > Bacilli > Bacillus)
The steps and any description are KEGG's general ones. This genome's genes are matched to them by orthology.
Class: Metabolism > Glycan biosynthesis and metabolism

The O-antigen is a repetitive glycan polymer with a repeat unit of two to six sugar residues, and comprises the outermost and immunogenic domain of the lipopolysaccharide (map00540). Most of the sugar residues are derived from nucleotide sugars and the genes for their biosynthesis seem to be well conserved among Gram-negative bacterial species. They include UDP-sugars synthesized from Glc-1P via UDP-Glc or from GlcNAc-1P via UDP-GlcNAc, GDP-sugars synthesized from Fru-6P via GDP-Man, and dTDP-sugars and CDP-sugars synthesized from Glc-1P via dTDP-Glc and CDP-Glc, respectively. CMP-sugars are also synthesized from UDP-GlcNAc. The O-antigen nucleotide sugar biosynthesis genes often form gene clusters with glycosyltransferase genes and other processing genes such as for translocation and polymerization.

dTDP-L-Rha biosynthesis, Glc-1P => dTDP-L-Rha (module M00793, complete in this genome):
1) D-Glucose 1-phosphate => dTDP-glucose. dTTP + D-Glucose 1-phosphate <=> Diphosphate + dTDP-glucose (R02328, EC 2.7.7.24). Catalysed by glucose-1-phosphate thymidylyltransferase: spsI (C663_3691).
2) dTDP-glucose => dTDP-4-oxo-6-deoxy-D-glucose. dTDP-glucose <=> dTDP-4-oxo-6-deoxy-D-glucose + H2O (R06513, EC 4.2.1.46). Catalysed by dTDP-glucose 4,6-dehydratase: spsJ (C663_3690).
3) dTDP-4-oxo-6-deoxy-D-glucose <=> dTDP-4-dehydro-beta-L-rhamnose (R06514, EC 5.1.3.13). Catalysed by dTDP-4-dehydrorhamnose 3,5-epimerase: spsL (C663_3688).
4) dTDP-4-dehydro-beta-L-rhamnose => dTDP-L-rhamnose. dTDP-L-rhamnose + NADP+ <=> dTDP-4-dehydro-beta-L-rhamnose + NADPH + H+ (R02777, EC 1.1.1.133). Catalysed by dTDP-4-dehydrorhamnose reductase: spsK (C663_3689).

CDP-Abe biosynthesis, Glc-1P => CDP-Abe (module M01030, partly present):
1) D-Glucose 1-phosphate <=> CDP-glucose. CTP + D-Glucose 1-phosphate <=> Diphosphate + CDP-glucose (R00956, EC 2.7.7.33). Catalysed by glucose-1-phosphate cytidylyltransferase: rfbF (C663_0753).
2) CDP-glucose => CDP-4-dehydro-6-deoxy-D-glucose. CDP-glucose <=> CDP-4-dehydro-6-deoxy-D-glucose + H2O (R02426, EC 4.2.1.45). Catalysed by CDP-glucose 4,6-dehydratase: C663_0754.
3) CDP-4-dehydro-6-deoxy-D-glucose => CDP-4-dehydro-3,6-dideoxy-D-glucose. Reaction R03391 or R03392. No gene is listed for this step.
4) CDP-4-dehydro-3,6-dideoxy-D-glucose => CDP-abequose. Reaction R08711. No gene is listed for this step.

Further reactions:
- UDP-glucose => UDP-glucuronate. UDP-glucose + H2O + 2 NAD+ <=> UDP-glucuronate + 2 NADH + 2 H+ (R00286, EC 1.1.1.22). Catalysed by UDPglucose 6-dehydrogenase: tuaD (C663_3443), ywqF (C663_3514), ytcA (C663_2935).
- UDP-N-acetyl-alpha-D-glucosamine => UDP-N-acetyl-2-amino-2-deoxy-D-glucuronate. UDP-N-acetyl-alpha-D-glucosamine + 2 NAD+ + H2O <=> UDP-N-acetyl-2-amino-2-deoxy-D-glucuronate + 2 NADH + 2 H+ (R00421, EC 1.1.1.136). Catalysed by UDP-N-acetyl-D-glucosamine dehydrogenase: C663_3267.
- GDP-4-dehydro-6-deoxy-D-mannose => GDP-4-amino-4,6-dideoxy-alpha-D-mannose. GDP-4-amino-4,6-dideoxy-alpha-D-mannose + 2-Oxoglutarate <=> GDP-4-dehydro-6-deoxy-D-mannose + L-Glutamate (R10460, EC 2.6.1.102). Catalysed by perosamine synthetase: C663_3264.
- UDP-N-acetyl-alpha-D-glucosamine <=> UDP-N-acetyl-D-mannosamine (R00420, EC 5.1.3.14). Catalysed by UDP-N-acetylglucosamine 2-epimerase (non-hydrolysing): mnaA (C663_3452).
- D-Glucose 1-phosphate <=> UDP-glucose. UTP + D-Glucose 1-phosphate <=> Diphosphate + UDP-glucose (R00289, EC 2.7.7.9). Catalysed by UTP--glucose-1-phosphate uridylyltransferase: gtaB (C663_1874), ytdA (C663_2934).
- N-Acetyl-alpha-D-glucosamine 1-phosphate => UDP-N-acetyl-alpha-D-glucosamine. UTP + N-Acetyl-alpha-D-glucosamine 1-phosphate <=> Diphosphate + UDP-N-acetyl-alpha-D-glucosamine (R00416, EC 2.7.7.23). Catalysed by bifunctional UDP-N-acetylglucosamine pyrophosphorylase / glucosamine-1-phosphate N-acetyltransferase: glmU (C663_0051).

Other genes on the map:
- galE (C663_3802): UDP-glucose 4-epimerase [K01784; EC 5.1.3.2]
- pmi (C663_3473): putative phosphohexomutase; cupin family [K01809; EC 5.3.1.8]
- manA (C663_1233): mannose-6 phosphate isomerase; cupin family [K01809; EC 5.3.1.8]
- gmuF (C663_0570): mannose-6-phosphate isomerase [K01809; EC 5.3.1.8]

Compounds on the reference map, across all species:
UDP-glucose; UDP-N-acetyl-alpha-D-glucosamine; UDP-alpha-D-galactose; D-Fructose 6-phosphate; GDP-mannose; D-Glucose 1-phosphate; CMP-N-acetylneuraminate; UDP-glucuronate; UDP-N-acetyl-D-galactosamine; N-Acetylneuraminate; D-Mannose 6-phosphate; GDP-L-fucose; CDP-glucose; UDP-D-galacturonate; D-Mannose 1-phosphate; N-Acetyl-D-mannosamine; dTDP-4-dehydro-beta-L-rhamnose; dTDP-glucose; UDP-N-acetyl-D-mannosamine; CDP-4-dehydro-6-deoxy-D-glucose; GDP-4-dehydro-6-deoxy-D-mannose; CDP-abequose; UDP-L-iduronate; GDP-6-deoxy-D-talose; GDP-6-deoxy-D-mannose; dTDP-6-deoxy-beta-L-talose; dTDP-L-rhamnose; CDP-3,6-dideoxy-D-glucose; CDP-3,6-dideoxy-D-mannose; UDP-alpha-D-galactofuranose; dTDP-4-amino-4,6-dideoxy-D-glucose; CDP-4-dehydro-3,6-dideoxy-D-glucose; dTDP-4-amino-4,6-dideoxy-D-galactose; N-Acetyl-alpha-D-glucosamine 1-phosphate; UDP-N-acetyl-2-amino-2-deoxy-D-glucuronate; UDP-2-acetamido-4-dehydro-2,6-dideoxyglucose; UDP-2-acetamido-4-amino-2,4,6-trideoxy-alpha-D-glucose; dTDP-4-acetamido-4,6-dideoxy-D-glucose; UDP-N-acetyl-D-mannosaminouronate; dTDP-D-fucose; dTDP-4-oxo-6-deoxy-D-glucose; dTDP-3-oxo-6-deoxy-D-glucose; dTDP-3-amino-3,6-dideoxy-D-glucose; UDP-N-acetyl-D-galactosaminuronic acid; CDP-4-dehydro-3,6-dideoxy-D-glucose epimer; CDP-ascarylose; UDP-2,3-diacetamido-2,3-dideoxy-alpha-D-glucuronate; UDP-2,3-diacetamido-2,3-dideoxy-alpha-D-mannuronate; UDP-2-acetamido-2,6-dideoxy-beta-L-arabino-hexos-4-ulose; dTDP-3-amino-3,6-dideoxy-alpha-D-galactopyranose; dTDP-3-dehydro-6-deoxy-alpha-D-galactopyranose; UDP-4-amino-4,6-dideoxy-N-acetyl-beta-L-altrosamine; UDP-2,4-bis(acetamido)-2,4,6-trideoxy-beta-L-altropyranose; 2,4-Bis(acetamido)-2,4,6-trideoxy-beta-L-altropyranose; Pseudaminic acid; CMP-pseudaminic acid; dTDP-3-acetamido-3,6-dideoxy-alpha-D-galactopyranose; UDP-2-acetamido-3-amino-2,3-dideoxy-alpha-D-glucuronate; UDP-2-acetamido-2-deoxy-alpha-D-ribo-hex-3-uluronate; dTDP-4-acetamido-4,6-dideoxy-alpha-D-galactose; GDP-4-dehydro-3,6-dideoxy-alpha-D-mannose; GDP-beta-L-colitose; GDP-4-amino-4,6-dideoxy-alpha-D-mannose; GDP-4-acetamido-4,6-dideoxy-alpha-D-mannose; dTDP-alpha-D-fucofuranose; UDP-2-acetamido-2,6-dideoxy-beta-L-talose; UDP-2-acetamido-2,6-dideoxy-beta-L-lyxo-4-hexulose; UDP-N-acetyl-beta-L-fucosamine; UDP-2-acetamido-2-deoxy-alpha-D-galacturonamide; UDP-2,3-dideoxy-2-acetamido-3-acetamidino-alpha-D-mannuronic acid; UDP-2-acetamido-4-(D-alanylamino)-2,4,6-trideoxy-alpha-D-glucopyranose; UDP-2-acetamido-4-(D-alanylamino)-2,4,6-trideoxy-alpha-D-mannopyranose; 2-Acetamido-4-(D-alanylamino)-2,4,6-trideoxy-D-mannopyranose; 5-N-Acetyl-7-N-(D-alanyl)-legionaminic acid; CMP-5-N-acetyl-7-N-(D-alanyl)-legionaminic acid; UDP-2,4-diacetamido-2,4,6-trideoxy-beta-L-idose; UDP-2,4-diacetamido-2,4,6-trideoxy-beta-L-gulose; 2,4-Diacetamido-2,4,6-trideoxy-beta-L-gulose; 5,7-Diacetamido-3,5,7,9-tetradeoxy-L-glycero-D-galacto-non-2-ulosonic acid; CMP-5,7-diacetamido-3,5,7,9-tetradeoxy-L-glycero-D-galacto-non-2-ulosonic acid; dTDP-3-acetamido-3,6-dideoxy-alpha-D-glucose; UDP-2-acetamido-2,6-dideoxy-beta-L-mannose; UDP-2-acetamido-2,6-dideoxy-beta-L-glucose; UDP-2-acetamido-2,6-dideoxy-alpha-D-galactose; UDP-2-acetamido-2,6-dideoxy-alpha-D-glucose; UDP-2,6-dideoxy-2-acetamidino-beta-L-galactose; UDP-4-amino-4,6-dideoxy-N-acetyl-beta-L-idosamine; GDP-N-formyl-alpha-D-perosamine; UDP-2-acetamido-4-amino-2,4,6-trideoxy-D-galactose; UDP-2-acetamido-2-deoxy-L-altruronic acid

Modules complete in this genome:
- dTDP-L-Rha biosynthesis, Glc-1P => dTDP-L-Rha (M00793)

Related pathways:
- Amino sugar and nucleotide sugar metabolism
